One subsystem of Escherichia_albertii_Metacyc (JunGeng/Microbiota-D3), a genome-scale metabolic model of Escherichia albertii: 4 reactions and 6 genes.

- ethanol + NAD+ <=> acetaldehyde + NADH + H+ in the system. alcohol dehydrogenase;ethanol dehydrogenase;NAD-dependent alcohol dehydrogenase;ethanol:NAD+ oxidoreductase (EC 1.1.1.1), encoded by adhE or adhP.
- acetate + ATP + coenzyme A => acetyl-CoA + AMP + diphosphate in the system. acetyl-coA synthetase;acetate:CoA ligase (AMP-forming);acetyl CoA synthetase;acetyl-CoA synthetase (AMP-forming) (EC 6.2.1.1), encoded by WP_000078187.1.
- acetyl-CoA + glyoxylate + H2O => coenzyme A + (S)-malate + H+ in the system. malate synthase;malate synthase G;Malate synthase G GlcB;malate synthase A (EC 2.3.3.9), encoded by WP_044708085.1 or WP_113623010.1.
- (S)-malate + NAD+ => CO2 + NADH + pyruvate in the system. malic enzyme (NAD);malate dehydrogenase;malate dehydrogenase, NAD-requiring;NAD+-dependent malate dehydrogenase (EC 1.1.1.38), encoded by maeA.

Subsystem: chitin degradation to ethanol